Starch and sucrose metabolism in Salmonella enterica subsp enterica serovar Agona str 31 H 09
Subsystem of AGORA2 Salmonella enterica subsp enterica serovar Agona str 31 H 09, a genome-scale metabolic model of Salmonella enterica subsp enterica serovar Agona str 31 H 09, version 2.01. It holds 24 reactions and 27 genes.

reaction | equation | compartment | EC | gene rule | PMID
AMALT1: Amylomaltase (maltotriose) | Maltose + maltotriose → D-glucose + Maltotetraose | cytosol | 2.4.1.25 | SA31_RS14780 | -
MADGBG: beta-glucosidase (methyl-alpha-D-glucoside) | H2O + alpha-Methyl-D-glucoside ⇌ D-glucose + methanol | cytosol | 3.2.1.21 | WP_000871527.1 or SA31_RS13495 | -
MBDGBG: beta-glucosidase | H2O + beta-Methylglucoside ⇌ D-glucose + methanol | cytosol | 3.2.1.21 | WP_000871527.1 or SA31_RS13495 | -
S1FBFRCTSLT: Sucrose:sucrose 1F-beta-D-fructosyltransferase | 2 Sucrose ⇌ 1F-beta-D-Fructosylsucrose + D-glucose | cytosol | - | SA31_RS19585 or WP_000191407.1 | -
AMALT2: Amylomaltase (maltotetraose) | Maltose + Maltotetraose → D-glucose + maltopentaose | cytosol | 2.4.1.25 | SA31_RS14780 | -
AMALT3: Amylomaltase (maltopentaose) | Maltose + maltopentaose → D-glucose + Maltohexaose | cytosol | 2.4.1.25 | SA31_RS14780 | -
AMALT4: Amylomaltase (maltohexaose) | Maltose + Maltohexaose → D-glucose + maltoheptaose | cytosol | 2.4.1.25 | SA31_RS14780 | -
MLTP3: Maltodextrin phosphorylase (maltoheptaose) | maltoheptaose + phosphate ⇌ D-Glucose 1-phosphate + Maltohexaose | cytosol | 2.4.1.1 | SA31_RS14775 or WP_000082241.1 | -
G16BPS: 3 phospho D glyceroyl phosphate alpha D glucose 1 phosphate 6 phosphotransferase | 3-Phospho-D-glyceroyl phosphate + D-Glucose 1-phosphate ⇌ 3-Phospho-D-glycerate + Alpha-D-Glucose 1,6-bisphosphate | cytosol | - | SA31_RS23335 | -
G1PCT: Glucose-1-phosphate cytidylyltransferase (EC 2.7.7.33) | CTP + D-Glucose 1-phosphate + H+ ⇌ CDPglucose + Diphosphate | cytosol | 2.7.7.33 | WP_000648785.1 or SA31_RS21590 | -
MLTP1: Maltodextrin phosphorylase (maltopentaose) | maltopentaose + phosphate ⇌ D-Glucose 1-phosphate + Maltotetraose | cytosol | 2.4.1.1 | SA31_RS14775 or WP_000082241.1 | -
MLTP2: Maltodextrin phosphorylase (maltohexaose) | Maltohexaose + phosphate ⇌ D-Glucose 1-phosphate + maltopentaose | cytosol | 2.4.1.1 | SA31_RS14775 or WP_000082241.1 | -
BGLA: 1,4-beta-D-Glucan glucohydrolase | cellobiose + H2O → 2 D-glucose | cytosol | 3.2.1.21 | SA31_RS13495 or WP_000871527.1 | -
CELLBK: beta-glucoside kinase, cellobiose kinase | ATP + cellobiose → 6-Phospho-beta-D-glucosyl-(1,4)-D-glucose + ADP + H+ | cytosol | - | SA31_RS20500 or WP_001257320.1 | -
GLCS1: glycogen synthase (ADPGlc) | ADP alpha-D-glucoside(2-) → ADP + Glycogen + H+ | cytosol | 2.4.1.21 | SA31_RS14680 | -
GLCP: glycogen phosphorylase | Glycogen + phosphate → D-Glucose 1-phosphate | cytosol | - | (WP_000082241.1 or SA31_RS14775) or (SA31_RS14685 or WP_000993424.1) | -
MALT: Alpha-Glucosidase | H2O + Maltose → 2 D-glucose | cytosol | 3.2.1.20 | WP_000107277.1 or SA31_RS10990 | -
MALT6PH: maltose-6-phosphate hydrolase | H2O + Maltose 6-phosphate → D-Glucose 6-phosphate + D-glucose | cytosol | 3.2.1.122 | - | -
TRE6PS: alpha,alpha-trehalose-phosphate synthase (UDP-forming) | D-Glucose 6-phosphate + UDPglucose → H+ + alpha,alpha-Trehalose 6-phosphate + UDP | cytosol | 2.4.1.15 | SA31_RS16815 | -
TRE6PH: trehalose-6-phosphate hydrolase | H2O + alpha,alpha-Trehalose 6-phosphate → D-Glucose 6-phosphate + D-glucose | cytosol | 3.2.1.93 | SA31_RS26625 | -
TRE6PP: trehalose-phosphatase | H2O + alpha,alpha-Trehalose 6-phosphate → phosphate + Trehalose | cytosol | 3.1.3.12 | SA31_RS16810 | -
TREH: Alpha, Alpha-Trehalase | H2O + Trehalose → 2 D-glucose | cytosol | 3.2.1.28 | (SA31_RS17410 or WP_000612835.1 or WP_000934254.1) or SA31_RS14360 | -
MALTATr: maltose O-acetyltransferase | Acetyl-CoA + Maltose ⇌ Acetyl-maltose + CoA | cytosol | 2.3.1.79 | SA31_RS10660 or WP_001278793.1 | -
UDPGP: UDPglucose Pyrophosphohydrolase | H2O + UDPglucose → D-Glucose 1-phosphate + 2 H+ + UMP | cytosol | 3.6.1.45, 3.6.1.8, 3.6.1.9 | SA31_RS10550 | -